Pyruvate metabolism in Fusicatenibacter saccharivorans 2789STDY5608849
Subsystem of EMBL GEMs Fusicatenibacter saccharivorans 2789STDY5608849, a genome-scale metabolic model of Fusicatenibacter saccharivorans 2789STDY5608849. It holds 11 reactions and 10 genes.
The model file names no subsystems; reactions are grouped by the subsystem or pathway that their identifiers have in BiGG, VMH, KEGG or MetaCyc, so a group may be only a fragment of its pathway.

1. Acetate kinase (ACKr), EC 2.7.2.15
   Acetate + ATP <=> Acetyl phosphate + ADP  (cytosol)
   Genes: PGS38_RS10210

2. Phosphotransacetylase (PTAr), EC 2.3.1.8
   Acetyl-CoA + Phosphate <=> Acetyl phosphate + Coenzyme A  (cytosol)
   Genes: pta

3. Aldose reductase (acetol) (ALR3)
   Acetol + H+ + Nicotinamide adenine dinucleotide phosphate - reduced => (S)-Propane-1,2-diol + Nicotinamide adenine dinucleotide phosphate  (cytosol)
   Genes: WP_055228171.1

4. D-lactate dehydrogenase (LDH_D), EC 1.1.1.28
   D-Lactate + Nicotinamide adenine dinucleotide <=> H+ + Nicotinamide adenine dinucleotide - reduced + Pyruvate  (cytosol)
   Genes: WP_055228399.1

5. Pyruvate formate lyase (PFL), EC 2.3.1.54
   Coenzyme A + Pyruvate => Acetyl-CoA + Formate  (cytosol)
   Genes: WP_055228161.1 or (WP_055221443.1 and WP_055228161.1)

6. Acetaldehyde dehydrogenase (acetylating) (ACALD), EC 1.2.1.10
   Acetaldehyde + Coenzyme A + Nicotinamide adenine dinucleotide <=> Acetyl-CoA + H+ + Nicotinamide adenine dinucleotide - reduced  (cytosol)
   Genes: WP_055228171.1

7. Acetaldehyde dehydrogenase (ADHEr)
   Acetyl-CoA + 2 H+ + 2 Nicotinamide adenine dinucleotide - reduced => Coenzyme A + Ethanol + 2 Nicotinamide adenine dinucleotide  (cytosol)
   Genes: WP_055228171.1

8. Alcohol dehydrogenase (ethanol) (ALCD2x), EC 1.1.1.71
   Ethanol + Nicotinamide adenine dinucleotide <=> Acetaldehyde + H+ + Nicotinamide adenine dinucleotide - reduced  (cytosol)
   Genes: WP_055228113.1 or WP_055228171.1

9. Alcohol dehydrogenase  reverse rxn  acetaldehyde   ethanol (ALCD2ir), EC 1.1.1.71
   Acetaldehyde + H+ + Nicotinamide adenine dinucleotide - reduced => Ethanol + Nicotinamide adenine dinucleotide  (cytosol)
   Genes: WP_055228171.1

10. Oxaloacetate decarboxylase (OAADC), EC 4.1.1.3
   H+ + Oxaloacetate => CO2 + Pyruvate  (cytosol)
   Genes: WP_022462334.1 or WP_055226631.1 or (WP_022462334.1 and WP_055226382.1)

11. Oxaloacetate decarboxylase sodium pump (OAADCS)
   H+ [cytosol] + 2 Sodium [cytosol] + Oxaloacetate [cytosol] => CO2 [cytosol] + Pyruvate [cytosol] + 2 Sodium [periplasm]